Path2Models BMID000000142811: Monoterpenoid biosynthesis
Organism: Chlamydia trachomatis L2/434/Bu(f)
2 reactions.
The model assigns no subsystems; reactions are grouped by the KEGG pathway of their KEGG reaction, so a group may be only a fragment of its pathway. Arrows are two-way because the pipeline did not curate directions.

reaction | equation | compartment | EC | gene rule | PMID
MNXR57240_i: geranyl-diphosphate diphosphate-lyase [(3S)-linalool-forming] | Geranyl diphosphate + H2O <-> diphosphate(3-) + (S)-linalool | intracellular | 4.2.3.-, 4.2.3.25 | - | -
MNXR57241_i: geranyl-diphosphate diphosphate-lyase [(3R)-linalool-forming] | Geranyl diphosphate + H2O <-> diphosphate(3-) + (R)-linalool | intracellular | 4.2.3.26 | - | -